AGORA2 Escherichia coli KTE171: Inositol phosphate metabolism
Organism: Escherichia coli KTE171
11 reactions and 10 genes.

- H2O + 1-phosphatidyl-1D-myo-inositol 3,4-bisphosphate(5-) => 1-phosphatidyl-1D-myo-inositol 3-phosphate(3-) + phosphate in the cytosol. 1-Phosphatidyl-1D-Myo-Inositol-3, 4-Bisphosphate 4-Phosphohydrolase (EC 3.1.3.66), encoded by A31Q_RS20880.
- ATP + 1D-myo-inositol 1,4,5-trisphosphate(6-) => ADP + H+ + 1D-myo-inositol 1,3,4,5-tetrakisphosphate(8-) in the cytosol. Inositol-1, 4, 5-Trisphosphate 3-Kinase, encoded by A31Q_RS15600 or WP_000570539.1.
- H2O + 1D-myo-inositol 1,3,4,5-tetrakisphosphate(8-) => 1D-myo-inositol 1,3,4-trisphosphate(6-) + phosphate in the cytosol. Inositol-1, 3, 4, 5-Trisphosphate 5-Phosphatase, encoded by WP_000589479.1.
- H2O + 1D-myo-inositol 1,4,5-trisphosphate(6-) => (1R,2R,3R,4R,5R,6S)-2,3,5,6-tetrahydroxy-4-(phosphonatooxy)cyclohexyl phosphate + phosphate in the cytosol. Inositol-1, 4, 5-Trisphosphate 5-Phosphatase, encoded by WP_000589479.1.
- H2O + 1D-myo-inositol 1-phosphate(2-) => myo-inositol + phosphate in the cytosol. Myo-Inositol 1-Phosphatase (EC 3.1.3.25), encoded by A31Q_RS06935.
- H2O + 1D-myo-Inositol 3,4-bisphosphate => 1D-myo-inositol 3-phosphate(2-) + phosphate in the cytosol. Inositol-3, 4-Bisphosphate 4-Phosphatase (EC 3.1.3.66), encoded by A31Q_RS20880.
- H2O + 1D-myo-inositol 3-phosphate(2-) => myo-inositol + phosphate in the cytosol. Myo-Inositol 3-Phosphatase (EC 3.1.3.25), encoded by A31Q_RS06935.
- H2O + 1D-myo-inositol 4-phosphate(2-) => myo-inositol + phosphate in the cytosol. Myo-Inositol 4-Phosphatase (EC 3.1.3.25), encoded by A31Q_RS06935.
- H2O + myo-inositol hexakisphosphate(12-) <=> myo-inositol 1,3,4,5,6-pentakisphosphate(10-) + phosphate in the cytosol. myo-Inositol-hexakisphosphate 6-phosphohydrolase, encoded by A31Q_RS20200 or WP_001132955.1.
- H2O + 1-phosphatidyl-1D-myo-inositol 3,4,5-trisphosphate(7-) <=> phosphatidylinositol 4,5-bisphosphate + phosphate in the cytosol. Phosphatidylinositol-3,4,5-trisphosphate 3-phosphohydrolase, encoded by WP_000491522.1.
- ATP + 1-phosphatidyl-1D-myo-inositol 4-phosphate(3-) <=> ADP + H+ + phosphatidylinositol 4,5-bisphosphate in the cytosol. ATP:1-phosphatidyl-1D-myo-inositol-4-phosphate 5-phosphotransferase, encoded by WP_000193393.1 or WP_000818618.1.

Genes: A31Q_RS20880, WP_000589479.1, A31Q_RS15600, WP_000570539.1, A31Q_RS06935, A31Q_RS20200, WP_001132955.1, WP_000491522.1, WP_000193393.1, WP_000818618.1